Model Exported from COBRA Toolbox (hongzhonglu/yeast_GEM_multi_omics_analysis): Vitamin b6 metabolism
Organism: Saccharomyces cerevisiae S288C
7 reactions and 3 genes.

1. 4-hydroxy-L-threonine synthase (r_0069)
   4-(phosphonooxy)-L-threonine + H2O → 4-hydroxy-L-threonine + phosphate  (cytoplasm)
   Genes: THR4 [YCR053W]

2. pyridoxamine 5'-phosphate oxidase (r_0954)
   H2O + oxygen + pyridoxamine 5'-phosphate → ammonium + hydrogen peroxide + pyridoxal 5'-phosphate  (cytoplasm)
   Genes: PDX3 [YBR035C]

3. pyridoxine 5'-phosphate oxidase (r_0955)
   oxygen + pyridoxine 5'-phosphate → hydrogen peroxide + pyridoxal 5'-phosphate  (cytoplasm)
   Genes: PDX3 [YBR035C]
   Note: rxnDirection curated (PR #227)

4. pyridoxine oxidase (r_0956)
   oxygen + pyridoxine → hydrogen peroxide + pyridoxal  (cytoplasm)
   Genes: PDX3 [YBR035C]

5. pyridoxal oxidase (r_0953)
   ammonium + 2 H2O + 0.5 oxygen + pyridoxal → 2 hydrogen peroxide + pyridoxamine  (cytoplasm)
   Genes: PDX3 [YBR035C]

6. Pyridoxine:NADP+ 4-oxidoreductase (r_4330)
   NADP(+) + pyridoxine ⇌ H+ + NADPH + pyridoxal  (cytoplasm)
   Genes: YPR127W
   Note: added after new annotation (PR #142)

7. pyridoxamine phosphatase (r_2027)
   H2O + pyridoxamine 5'-phosphate → phosphate + pyridoxamine  (cytoplasm)

Genes: THR4, PDX3, YPR127W